De Novo Triacylglycerol Biosynthesis TG(16:0/16:1(9Z)/18:0) (SMP0065149, PW066159)

Organism: Mus musculus
Category: Metabolic

Description:
A triglyceride (TG, triacylglycerol, TAG, or triacylglyceride) is an ester derived from glycerol and three fatty acids. Triglycerides are the main constituents of body fat in humans and other animals, as well as vegetable fat. They are also present in the blood to enable the bidirectional transference of adipose fat and blood glucose from the liver, and are a major component of human skin oils (Wikipedia). De novo biosynthesis of triglycerides is also known as the phosphatidic acid pathway, and it is mainly associated with the liver and adipose tissue. All membrane-localized enzymes are coloured dark green in the image. First, dihydroxyacetone phosphate (or glycerone phosphate) from glycolysis is used by the cytosolic enzyme glycerol-3-phosphate dehydrogenase [NAD(+)] to synthesize sn-glycerol 3-phosphate. Second, the mitochondrial outer membrane enzyme glycerol-3-phosphate acyltransferase esterifies an acyl-group to the sn-1 position of sn-glycerol 3-phosphate to form 1-acyl-sn-glycerol 3-phosphate (lysophosphatidic acid or LPA). The next three steps are localized to the endoplasmic reticulum membrane. The enzyme 1-acyl-sn-glycerol-3-phosphate acyltransferase converts LPA into phosphatidic acid (1,2-diacyl-sn-glycerol 3-phosphate) by esterifying an acyl-group to the sn-2 position of the glycerol backbone. Next, magnesium-dependent phosphatidate phosphatase catalyzes the conversion of phosphatidic acid into diacylglycerol. Last, the enzyme diacylglycerol O-acyltransferase synthesizes triacylglycerol from diacylglycerol and a fatty acyl-CoA.

Proteins:
Diacylglycerol O-acyltransferase 1 (Dgat1, Q9Z2A7); Glycerol-3-phosphate acyltransferase 1, mitochondrial (Gpam, Q61586); Phosphatidate phosphatase LPIN1 (Lpin1, Q91ZP3); 1-acyl-sn-glycerol-3-phosphate acyltransferase beta (Agpat2, Q8K3K7); Glycerol-3-phosphate dehydrogenase [NAD(+)], cytoplasmic (Gpd1, P13707)

Metabolites:
Coenzyme A; DG(16:0/16:1(9Z)/0:0); Dihydroxyacetone phosphate; Glycerol 3-phosphate; Hydrogen Ion; LPA(16:0/0:0); NAD; NADH; PA(16:0/16:1(9Z)); Palmitoleyl-CoA; Palmityl-CoA; Phosphate; Stearoyl-CoA; TG(16:0/16:1(9Z)/18:0)[iso6]; Water

Steps:
1. NADH + Dihydroxyacetone phosphate + Hydrogen Ion => NAD + Glycerol 3-phosphate; catalysed by Glycerol-3-phosphate dehydrogenase [NAD(+)], cytoplasmic (Gpd1)
2. Palmityl-CoA + Glycerol 3-phosphate => Coenzyme A + LPA(16:0/0:0); catalysed by Glycerol-3-phosphate acyltransferase 1, mitochondrial (Gpam)
3. Transport: LPA(16:0/0:0) [Mitochondrial Outer Membrane] => LPA(16:0/0:0) [Endoplasmic Reticulum Membrane]
4. LPA(16:0/0:0) + Palmitoleyl-CoA => Coenzyme A + PA(16:0/16:1(9Z)); catalysed by 1-acyl-sn-glycerol-3-phosphate acyltransferase beta (Agpat2)
5. Water + PA(16:0/16:1(9Z)) => DG(16:0/16:1(9Z)/0:0) + Phosphate; catalysed by Phosphatidate phosphatase LPIN1 (Lpin1)
6. Stearoyl-CoA + DG(16:0/16:1(9Z)/0:0) => Coenzyme A + TG(16:0/16:1(9Z)/18:0)[iso6]; catalysed by Diacylglycerol O-acyltransferase 1 (Dgat1)

Linked pathways:
Glycolysis via Dihydroxyacetone phosphate